MetaCyc:traumatin and (Z)-3-hexen-1-yl acetate biosynthesis in an organism or community that the file does not name
Subsystem of Model Exported from COBRA Toolbox (emilpaulitz/PCM), a genome-scale metabolic model of an organism or community that the file does not name. It holds 3 reactions and 3 genes.

- O2, oxygen [chloroplast] + [FA0101] FA 18:3(9Z,12Z,15Z) [chloroplastMembrane] + 0.381636 prot_G00369 [chloroplast] -> [FA0200] FA 18:3;O2 [(9Z,11E,15Z)-(13S)-Hydroperoxyoctadeca-9,11,15-trienoate] [chloroplastMembrane]. 13-lipoperoxidase (EC 1.13.11.12), encoded by ATBla_1_1G60030.
- O2, oxygen [chloroplast] + [FA0101] FA 18:3(9Z,12Z,15Z) [chloroplastMembrane] + 0.382405 prot_G00382 [chloroplast] -> [FA0200] FA 18:3;O2 [(9Z,11E,15Z)-(13S)-Hydroperoxyoctadeca-9,11,15-trienoate] [chloroplastMembrane]. 13-lipoperoxidase (EC 1.13.11.12), encoded by ATBla_1_1G64760.
- O2, oxygen [chloroplast] + [FA0101] FA 18:3(9Z,12Z,15Z) [chloroplastMembrane] + 0.372331 prot_G00869 [chloroplast] -> [FA0200] FA 18:3;O2 [(9Z,11E,15Z)-(13S)-Hydroperoxyoctadeca-9,11,15-trienoate] [chloroplastMembrane]. 13-lipoperoxidase (EC 1.13.11.12), encoded by ATBla_1_3G41240.